3PG-factor 420 biosynthesis in an organism or community that the file does not name
Subsystem of Oscillatoria-nigro-viridis (paromita98/RECONSTRUCTION-OF-GENOME-SCALE-METABOLIC-MODEL), a genome-scale metabolic model of an organism or community that the file does not name. It holds 3 reactions and 2 genes.

- H2O + 4--1-D-Ribitylamino-5-aminouracil + 2 S-Adenosyl-L-methionine + p-hydroxyphenylpyruvate -> 2 H+ + NH3 + 2 L-Methionine + Oxalate + 2 5'-Deoxyadenosine + 7,8-didemethyl-8-hydroxy-5-deazariboflavin in the cytosol. 4-hydroxyphenylpyruvate:5-amino-6-(D-ribitylamino)uracil 4-hydroxybenzyltransferase (EC 2.5.1.147, 2.5.1.77, 4.3.1.32), encoded by NC_019729_1_3916864_3918000 or NC_019729_1_5642968_5642060.
- 4--1-D-Ribitylamino-5-aminouracil + S-Adenosyl-L-methionine + L-Tyrosine -> 2 H+ + L-Methionine + 5'-Deoxyadenosine + Iminoglycine + 1-({5-amino-5-[(4-hydroxyphenyl)methyl]-2,6-dioxo-1,2,5,6-tetrahydropyrimidin-4-yl}amino)-1-deoxy-D-ribitol in the cytosol. rxn42355_c0 (EC 2.5.1.147, 2.5.1.77, 4.3.1.32), encoded by NC_019729_1_3916864_3918000 or NC_019729_1_5642968_5642060.
- S-Adenosyl-L-methionine + 1-({5-amino-5-[(4-hydroxyphenyl)methyl]-2,6-dioxo-1,2,5,6-tetrahydropyrimidin-4-yl}amino)-1-deoxy-D-ribitol -> NH3 + L-Methionine + 5'-Deoxyadenosine + 7,8-didemethyl-8-hydroxy-5-deazariboflavin in the cytosol. rxn43368_c0 (EC 2.5.1.147, 2.5.1.77, 4.3.1.32), encoded by NC_019729_1_3916864_3918000 or NC_019729_1_5642968_5642060.

Genes: NC_019729_1_3916864_3918000, NC_019729_1_5642968_5642060